One subsystem of output_orthofinder_from_HS (PaulineGHG/aucomana), a genome-scale metabolic model of an organism or community that the file does not name: 3 reactions and 7 genes.

- 2 acetyl-CoA <-> CoA + acetoacetyl-CoA in the cytosol. acetyl-CoA acetyltransferase, encoded by (c3441) or (c4792) or (c2767) or (c2887).
- (S)-3-hydroxybutanoyl-CoA + NAD+ <-> acetoacetyl-CoA + NADH + H+ in the cytosol. fatty oxidation complex, alpha subunit FadJ, encoded by (c4793) or (c2886).
- (R)-2-hydroxyglutaryl-CoA -> (E)-glutaconyl-CoA + H2O in the cytosol. putative 2-hydroxyglutaryl-CoA dehydratase, D-component, encoded by c5418.

Genes: c3441, c4792, c2767, c2887, c5418, c4793, c2886

Subsystem: L-glutamate degradation V (via hydroxyglutarate)